Arginine and proline metabolism in an organism or community that the file does not name
Subsystem of GCF_020709275.1 (pascalaldo/bigg_models_data), a genome-scale metabolic model of an organism or community that the file does not name. It holds 18 reactions and 17 genes.
The model file names no subsystems; reactions are grouped by the subsystem or pathway that their identifiers have in BiGG, VMH, KEGG or MetaCyc, so a group may be only a fragment of its pathway.

1. Aminobutyraldehyde dehydrogenase (ABUTD), EC 1.2.1.-, 1.2.1.19, 1.2.1.3
   4-Aminobutanal + H2O + Nicotinamide adenine dinucleotide -> 4-Aminobutanoate + 2 H+ + Nicotinamide adenine dinucleotide - reduced  (cytosol)
   Genes: CLOINNGCF_020709275_05945

2. Acetylornithine deacetylase (ACODA), EC 3.5.1.14, 3.5.1.16
   N2-Acetyl-L-ornithine + H2O -> Acetate + Ornithine  (cytosol)
   Genes: CLOINNGCF_020709275_15135

3. Ornithine carbamoyltransferase (OCBT), EC 2.1.3.3
   Carbamoyl phosphate + Ornithine <-> L-Citrulline + H+ + Phosphate  (cytosol)
   Genes: CLOINNGCF_020709275_18475

4. Argininosuccinate synthase (ARGSS), EC 6.3.4.5
   L-Aspartate + ATP + L-Citrulline -> AMP + N(omega)-(L-Arginino)succinate + H+ + Diphosphate  (cytosol)
   Genes: CLOINNGCF_020709275_18445

5. Argininosuccinate lyase (ARGSL), EC 4.3.2.1
   N(omega)-(L-Arginino)succinate <-> L-Arginine + Fumarate  (cytosol)
   Genes: CLOINNGCF_020709275_18450

6. Acetylornithine transaminase (ACOTA), EC 2.6.1.11
   N2-Acetyl-L-ornithine + 2-Oxoglutarate <-> N-Acetyl-L-glutamate 5-semialdehyde + L-Glutamate  (cytosol)
   Genes: CLOINNGCF_020709275_18470

7. N-acetyl-g-glutamyl-phosphate reductase (AGPR), EC 1.2.1.38
   N-Acetyl-L-glutamate 5-semialdehyde + Nicotinamide adenine dinucleotide phosphate + Phosphate <-> N-Acetyl-L-glutamyl 5-phosphate + H+ + Nicotinamide adenine dinucleotide phosphate - reduced  (cytosol)
   Genes: CLOINNGCF_020709275_18455

8. N-acetylglutamate synthase (ACGS), EC 2.3.1.1
   Acetyl-CoA + L-Glutamate -> N-Acetyl-L-glutamate + Coenzyme A + H+  (cytosol)
   Genes: CLOINNGCF_020709275_18460

9. Acetylglutamate kinase (ACGK), EC 2.7.2.8
   N-Acetyl-L-glutamate + ATP -> N-Acetyl-L-glutamyl 5-phosphate + ADP  (cytosol)
   Genes: CLOINNGCF_020709275_18465

10. Glutamate 5-kinase (GLU5K), EC 2.7.2.11
   ATP + L-Glutamate -> ADP + L-Glutamate 5-phosphate  (cytosol)
   Genes: CLOINNGCF_020709275_10085

11. Glutamate-5-semialdehyde dehydrogenase (G5SD), EC 1.2.1.41
   L-Glutamate 5-phosphate + H+ + Nicotinamide adenine dinucleotide phosphate - reduced -> L-Glutamate 5-semialdehyde + Nicotinamide adenine dinucleotide phosphate + Phosphate  (cytosol)
   Genes: CLOINNGCF_020709275_10090

12. L-glutamate 5-semialdehyde dehydratase (spontaneous) (G5SADs)
   L-Glutamate 5-semialdehyde -> 1-Pyrroline-5-carboxylate + H2O + H+  (cytosol)
   Genes: none (spontaneous)

13. Pyrroline-5-carboxylate reductase (P5CR), EC 1.5.1.2
   1-Pyrroline-5-carboxylate + 2 H+ + Nicotinamide adenine dinucleotide phosphate - reduced -> Nicotinamide adenine dinucleotide phosphate + L-Proline  (cytosol)
   Genes: CLOINNGCF_020709275_09070 or CLOINNGCF_020709275_10045

14. Pyrroline-5-carboxylate reductase(nadh) (P5CRx), EC 1.5.1.2, 1.5.99.8
   1-Pyrroline-5-carboxylate + 2 H+ + Nicotinamide adenine dinucleotide - reduced -> Nicotinamide adenine dinucleotide + L-Proline  (cytosol)
   Genes: CLOINNGCF_020709275_09070 or CLOINNGCF_020709275_10045

15. Aminopeptidase (pro-gly) (AMPTASEPG)
   H2O + L-Prolinylglycine -> Glycine + L-Proline  (cytosol)
   Genes: CLOINNGCF_020709275_10510

16. Carbamoyl-phosphate synthase (glutamine-hydrolysing) (CBPS), EC 6.3.5.5
   2 ATP + L-Glutamine + H2O + Bicarbonate -> 2 ADP + Carbamoyl phosphate + L-Glutamate + 2 H+ + Phosphate  (cytosol)
   Genes: CLOINNGCF_020709275_18440 or (CLOINNGCF_020709275_18140 and CLOINNGCF_020709275_18145)

17. L hydroxyproline reductase  NADP (HPROb), EC 1.5.1.12, 1.5.1.2
   L 1 Pyrroline 3 hydroxy 5 carboxylate + 2 H+ + Nicotinamide adenine dinucleotide phosphate - reduced <-> Trans 4 Hydroxy L proline + Nicotinamide adenine dinucleotide phosphate  (cytosol)
   Genes: CLOINNGCF_020709275_09070

18. Trans-4-Hydroxy-L-proline:NAD+ 5-oxidoreductase Arginine and proline metabolism EC:1.5.1.2 (HPROx), EC 1.5.1.12
   Trans 4 Hydroxy L proline + Nicotinamide adenine dinucleotide <-> L 1 Pyrroline 3 hydroxy 5 carboxylate + 2 H+ + Nicotinamide adenine dinucleotide - reduced  (cytosol)
   Genes: CLOINNGCF_020709275_09070

Genes: CLOINNGCF_020709275_05945, CLOINNGCF_020709275_18465, CLOINNGCF_020709275_18460, CLOINNGCF_020709275_15135, CLOINNGCF_020709275_18470, CLOINNGCF_020709275_18455, CLOINNGCF_020709275_10510, CLOINNGCF_020709275_18450, CLOINNGCF_020709275_18445, CLOINNGCF_020709275_18440, CLOINNGCF_020709275_18140, CLOINNGCF_020709275_18145, CLOINNGCF_020709275_10090, CLOINNGCF_020709275_10085, CLOINNGCF_020709275_09070, CLOINNGCF_020709275_18475, CLOINNGCF_020709275_10045